Pathway: Protein export - Pseudoalteromonas sp. A25
KEGG pathway psaz03060
Organism: Pseudoalteromonas sp. A25 (Prokaryotes > Bacteria > other Gammaproteobacteria > Pseudoalteromonas)
Derived from the reference map by orthology, which does not show that the pathway is active here.
Class: Genetic Information Processing > Folding, sorting and degradation

[Genes]
secY (PA25_01780): protein translocase subunit SecY [K03076]
secE (PA25_31140): protein translocase subunit SecE [K03073]
secG (PA25_11460): preprotein translocase subunit SecG [K03075]
secD (PA25_28240): protein translocase subunit SecD [K03072]
secF (PA25_28230): protein-export membrane protein SecF [K03074]
yajC (PA25_28250): preprotein translocase subunit YajC [K03210]
yidC (PA25_32390): membrane protein insertase YidC [K03217]
secA (PA25_03460): protein translocase subunit SecA [K03070; EC 7.4.2.8]
secB (PA25_27060): protein-export protein SecB [K03071]
ffh (PA25_21970): signal recognition particle protein [K03106; EC 3.6.5.4]
PA25_26710: hypothetical protein [K03110]
PA25_31490: hypothetical protein [K03116]
tatB (PA25_31500): sec-independent protein translocase protein TatB [K03117]
tatC (PA25_31510): Sec-independent protein translocase protein TatC [K03118]
lepB (PA25_21340): signal peptidase I [K03100; EC 3.4.21.89]
lspA (PA25_09220): lipoprotein signal peptidase [K03101; EC 3.4.23.36]
